One subsystem of Lachnobacterium_bovis_C6A12_[LacbovC6A12_FD]-draft (thh32/MiMiC2), a genome-scale metabolic model of Lachnobacterium bovis C6A12: 7 reactions and 3 genes.

1. L-Cysteine hydrogen-sulfide-lyase (deaminating; pyruvate-forming), EC 4.4.1.1, 4.2.1.15
   H2O + L-Cysteine => H+ + Pyruvate + NH3 + H2S  (cytosol)
   Genes: scaffold00004_4222_5481 or scaffold00005_140990_142069 or scaffold00005_142171_143316

2. L-Cystine L-Cysteine-lyase (deaminating), EC 4.4.1.1, 4.2.1.15
   H2O + L-Cystine <=> Pyruvate + NH3 + Thiocysteine  (cytosol)
   Genes: scaffold00004_4222_5481 or scaffold00005_140990_142069 or scaffold00005_142171_143316

3. Cystathionine L-homocysteine-lyase (deaminating), EC 4.4.1.13, 4.4.1.6, 4.4.1.8
   H2O + Cystathionine => Pyruvate + NH3 + Homocysteine  (cytosol)
   Genes: scaffold00005_142171_143316

4. Selenocystathionine L-homocysteine-lyase (deaminating), EC 4.4.1.13, 4.4.1.6, 4.4.1.8
   H2O + Selenocystathionine => Pyruvate + NH3 + Selenohomocysteine  (cytosol)
   Genes: scaffold00005_142171_143316

5. S-Alkyl-L-cysteine alkylthiol-lyase (deaminating), EC 4.4.1.13, 4.4.1.6, 4.4.1.8
   H2O + H+ + S-Alkyl-L-cysteine => Pyruvate + NH3 + Alkyl thiol  (cytosol)
   Genes: scaffold00005_142171_143316

6. RS-CH2-CH(NH3+)COO- thiol-lyase (deaminating), EC 4.4.1.13, 4.4.1.6, 4.4.1.8
   H2O + H+ + S-Aryl-L-cysteine => Pyruvate + NH3 + RSH  (cytosol)
   Genes: scaffold00005_142171_143316

7. L-cystathionine L-homocysteine-lyase (deaminating; pyruvate-forming), EC 4.4.1.13, 4.4.1.6, 4.4.1.8
   H2O + (2R)-2-azaniumyl-4-{[(2R)-2-azaniumyl-2-carboxylatoethyl]sulfanyl}butanoate => Pyruvate + NH3 + Homocysteine  (cytosol)
   Genes: scaffold00005_142171_143316

Genes: scaffold00004_4222_5481, scaffold00005_140990_142069, scaffold00005_142171_143316

Subsystem: glucosinolate biosynthesis from dihomomethionine